Pathway: Fatty acid metabolism - Neisseria lactamica
KEGG pathway nla01212
Organism: Neisseria lactamica (Prokaryotes > Bacteria > Betaproteobacteria > Neisseria)
The steps and any description are KEGG's general ones. This genome's genes are matched to them by orthology.
Class: Pathway map

Fatty acid biosynthesis, elongation (module M00083, complete in this genome)
1) Acetyl-[acyl-carrier protein] + Malonyl-[acyl-carrier protein] => Acetoacetyl-[acp]. Acetyl-[acyl-carrier protein] + Malonyl-[acyl-carrier protein] <=> Acetoacetyl-[acp] + CO2 + Acyl-carrier protein (R04355, EC 2.3.1.179, 2.3.1.41). Catalysed by 3-oxoacyl-[acyl-carrier-protein] synthase I: fabF2 (NLA_5690); 3-oxoacyl-[acyl-carrier-protein] synthase II: fabF (NLA_1840), fabF2 (NLA_5780).
2) Acetoacetyl-[acp] => (3R)-3-Hydroxybutanoyl-[acyl-carrier protein]. (3R)-3-Hydroxybutanoyl-[acyl-carrier protein] + NADP+ <=> Acetoacetyl-[acp] + NADPH + H+ (R04533, EC 1.1.1.100). Catalysed by 3-oxoacyl-[acyl-carrier protein] reductase: fabG (NLA_18670), fabG-1 (NLA_5790).
3) (3R)-3-Hydroxybutanoyl-[acyl-carrier protein] => But-2-enoyl-[acyl-carrier protein]. (3R)-3-Hydroxybutanoyl-[acyl-carrier protein] <=> But-2-enoyl-[acyl-carrier protein] + H2O (R04428, EC 4.2.1.59). Catalysed by 3-hydroxyacyl-[acyl-carrier-protein] dehydratase: fabZ (NLA_1270).
4) But-2-enoyl-[acyl-carrier protein] => Butyryl-[acp]. Butyryl-[acp] + NAD+ <=> But-2-enoyl-[acyl-carrier protein] + NADH + H+ (R04429, EC 1.3.1.9). Catalysed by enoyl-[acyl-carrier protein] reductase I: fabI (NLA_3930). Alternatively: Butyryl-[acp] + NADP+ <=> But-2-enoyl-[acyl-carrier protein] + NADPH + H+ (R04430, EC 1.3.1.10). Catalysed by enoyl-[acyl-carrier protein] reductase I: fabI.
5) Butyryl-[acp] + Malonyl-[acyl-carrier protein] => 3-Oxohexanoyl-[acp]. Butyryl-[acp] + Malonyl-[acyl-carrier protein] <=> 3-Oxohexanoyl-[acp] + CO2 + Acyl-carrier protein (R04952, EC 2.3.1.179, 2.3.1.41). Catalysed by 3-oxoacyl-[acyl-carrier-protein] synthase I: fabF2; 3-oxoacyl-[acyl-carrier-protein] synthase II: fabF, fabF2.
6) 3-Oxohexanoyl-[acp] => (3R)-3-Hydroxyhexanoyl-[acyl-carrier protein]. (3R)-3-Hydroxyhexanoyl-[acyl-carrier protein] + NADP+ <=> 3-Oxohexanoyl-[acp] + NADPH + H+ (R04953, EC 1.1.1.100). Catalysed by 3-oxoacyl-[acyl-carrier protein] reductase: fabG, fabG-1.
7) (3R)-3-Hydroxyhexanoyl-[acyl-carrier protein] => trans-Hex-2-enoyl-[acp]. (3R)-3-Hydroxyhexanoyl-[acyl-carrier protein] <=> trans-Hex-2-enoyl-[acp] + H2O (R04954, EC 4.2.1.59). Catalysed by 3-hydroxyacyl-[acyl-carrier-protein] dehydratase: fabZ.
8) trans-Hex-2-enoyl-[acp] => Hexanoyl-[acp]. Hexanoyl-[acp] + NAD+ <=> trans-Hex-2-enoyl-[acp] + NADH + H+ (R04955, EC 1.3.1.9). Catalysed by enoyl-[acyl-carrier protein] reductase I: fabI. Alternatively: Hexanoyl-[acp] + NADP+ <=> trans-Hex-2-enoyl-[acp] + NADPH + H+ (R04956, EC 1.3.1.10). Catalysed by enoyl-[acyl-carrier protein] reductase I: fabI.
9) Hexanoyl-[acp] + Malonyl-[acyl-carrier protein] => 3-Oxooctanoyl-[acp]. Hexanoyl-[acp] + Malonyl-[acyl-carrier protein] <=> 3-Oxooctanoyl-[acp] + CO2 + Acyl-carrier protein (R04957, EC 2.3.1.179, 2.3.1.41). Catalysed by 3-oxoacyl-[acyl-carrier-protein] synthase I: fabF2; 3-oxoacyl-[acyl-carrier-protein] synthase II: fabF, fabF2.
10) 3-Oxooctanoyl-[acp] => (3R)-3-Hydroxyoctanoyl-[acyl-carrier protein]. (3R)-3-Hydroxyoctanoyl-[acyl-carrier protein] + NADP+ <=> 3-Oxooctanoyl-[acp] + NADPH + H+ (R04536, EC 1.1.1.100). Catalysed by 3-oxoacyl-[acyl-carrier protein] reductase: fabG, fabG-1.
11) (3R)-3-Hydroxyoctanoyl-[acyl-carrier protein] => trans-Oct-2-enoyl-[acp]. (3R)-3-Hydroxyoctanoyl-[acyl-carrier protein] <=> trans-Oct-2-enoyl-[acp] + H2O (R04537, EC 4.2.1.59). Catalysed by 3-hydroxyacyl-[acyl-carrier-protein] dehydratase: fabZ.
12) trans-Oct-2-enoyl-[acp] => Octanoyl-[acp]. Octanoyl-[acp] + NAD+ <=> trans-Oct-2-enoyl-[acp] + NADH + H+ (R04958, EC 1.3.1.9). Catalysed by enoyl-[acyl-carrier protein] reductase I: fabI. Alternatively: Octanoyl-[acp] + NADP+ <=> trans-Oct-2-enoyl-[acp] + NADPH + H+ (R04959, EC 1.3.1.10). Catalysed by enoyl-[acyl-carrier protein] reductase I: fabI.
13) Octanoyl-[acp] + Malonyl-[acyl-carrier protein] => 3-Oxodecanoyl-[acp]. Octanoyl-[acp] + Malonyl-[acyl-carrier protein] <=> 3-Oxodecanoyl-[acp] + CO2 + Acyl-carrier protein (R04960, EC 2.3.1.179, 2.3.1.41). Catalysed by 3-oxoacyl-[acyl-carrier-protein] synthase I: fabF2; 3-oxoacyl-[acyl-carrier-protein] synthase II: fabF, fabF2.
14) 3-Oxodecanoyl-[acp] => (3R)-3-Hydroxydecanoyl-[acyl-carrier protein]. (3R)-3-Hydroxydecanoyl-[acyl-carrier protein] + NADP+ <=> 3-Oxodecanoyl-[acp] + NADPH (R04534, EC 1.1.1.100). Catalysed by 3-oxoacyl-[acyl-carrier protein] reductase: fabG, fabG-1.
15) (3R)-3-Hydroxydecanoyl-[acyl-carrier protein] => trans-Dec-2-enoyl-[acp]. (3R)-3-Hydroxydecanoyl-[acyl-carrier protein] <=> trans-Dec-2-enoyl-[acp] + H2O (R04535, EC 4.2.1.59). Catalysed by 3-hydroxyacyl-[acyl-carrier-protein] dehydratase: fabZ.
16) trans-Dec-2-enoyl-[acp] => Decanoyl-[acp]. Decanoyl-[acp] + NAD+ <=> trans-Dec-2-enoyl-[acp] + NADH + H+ (R04961, EC 1.3.1.9). Catalysed by enoyl-[acyl-carrier protein] reductase I: fabI. Alternatively: Decanoyl-[acp] + NADP+ <=> trans-Dec-2-enoyl-[acp] + NADPH + H+ (R04962, EC 1.3.1.10). Catalysed by enoyl-[acyl-carrier protein] reductase I: fabI.
17) Decanoyl-[acp] + Malonyl-[acyl-carrier protein] => 3-Oxododecanoyl-[acp]. Decanoyl-[acp] + Malonyl-[acyl-carrier protein] <=> 3-Oxododecanoyl-[acp] + CO2 + Acyl-carrier protein (R04963, EC 2.3.1.179, 2.3.1.41). Catalysed by 3-oxoacyl-[acyl-carrier-protein] synthase I: fabF2; 3-oxoacyl-[acyl-carrier-protein] synthase II: fabF, fabF2.
18) 3-Oxododecanoyl-[acp] => (3R)-3-Hydroxydodecanoyl-[acyl-carrier protein]. (3R)-3-Hydroxydodecanoyl-[acyl-carrier protein] + NADP+ <=> 3-Oxododecanoyl-[acp] + NADPH + H+ (R04964, EC 1.1.1.100). Catalysed by 3-oxoacyl-[acyl-carrier protein] reductase: fabG, fabG-1.
19) (3R)-3-Hydroxydodecanoyl-[acyl-carrier protein] => trans-Dodec-2-enoyl-[acp]. (3R)-3-Hydroxydodecanoyl-[acyl-carrier protein] <=> trans-Dodec-2-enoyl-[acp] + H2O (R04965, EC 4.2.1.59). Catalysed by 3-hydroxyacyl-[acyl-carrier-protein] dehydratase: fabZ.
20) trans-Dodec-2-enoyl-[acp] => Dodecanoyl-[acyl-carrier protein]. Dodecanoyl-[acyl-carrier protein] + NAD+ <=> trans-Dodec-2-enoyl-[acp] + NADH + H+ (R04724, EC 1.3.1.9). Catalysed by enoyl-[acyl-carrier protein] reductase I: fabI. Alternatively: Dodecanoyl-[acyl-carrier protein] + NADP+ <=> trans-Dodec-2-enoyl-[acp] + NADPH + H+ (R04725, EC 1.3.1.10). Catalysed by enoyl-[acyl-carrier protein] reductase I: fabI.
21) Dodecanoyl-[acyl-carrier protein] + Malonyl-[acyl-carrier protein] => 3-Oxotetradecanoyl-[acp]. Dodecanoyl-[acyl-carrier protein] + Malonyl-[acyl-carrier protein] <=> 3-Oxotetradecanoyl-[acp] + CO2 + Acyl-carrier protein (R04726, EC 2.3.1.179, 2.3.1.41). Catalysed by 3-oxoacyl-[acyl-carrier-protein] synthase I: fabF2; 3-oxoacyl-[acyl-carrier-protein] synthase II: fabF, fabF2.
22) 3-Oxotetradecanoyl-[acp] => (3R)-3-Hydroxytetradecanoyl-[acyl-carrier protein]. (3R)-3-Hydroxytetradecanoyl-[acyl-carrier protein] + NADP+ <=> 3-Oxotetradecanoyl-[acp] + NADPH + H+ (R04566, EC 1.1.1.100). Catalysed by 3-oxoacyl-[acyl-carrier protein] reductase: fabG, fabG-1.
23) (3R)-3-Hydroxytetradecanoyl-[acyl-carrier protein] => trans-Tetradec-2-enoyl-[acp]. (3R)-3-Hydroxytetradecanoyl-[acyl-carrier protein] <=> trans-Tetradec-2-enoyl-[acp] + H2O (R04568, EC 4.2.1.59). Catalysed by 3-hydroxyacyl-[acyl-carrier-protein] dehydratase: fabZ.
24) trans-Tetradec-2-enoyl-[acp] => Tetradecanoyl-[acp]. Tetradecanoyl-[acp] + NAD+ <=> trans-Tetradec-2-enoyl-[acp] + NADH + H+ (R04966, EC 1.3.1.9). Catalysed by enoyl-[acyl-carrier protein] reductase I: fabI. Alternatively: Tetradecanoyl-[acp] + NADP+ <=> trans-Tetradec-2-enoyl-[acp] + NADPH + H+ (R04967, EC 1.3.1.10). Catalysed by enoyl-[acyl-carrier protein] reductase I: fabI.
25) Tetradecanoyl-[acp] + Malonyl-[acyl-carrier protein] => 3-Oxohexadecanoyl-[acp]. Tetradecanoyl-[acp] + Malonyl-[acyl-carrier protein] <=> 3-Oxohexadecanoyl-[acp] + CO2 + Acyl-carrier protein (R04968, EC 2.3.1.179, 2.3.1.41). Catalysed by 3-oxoacyl-[acyl-carrier-protein] synthase I: fabF2; 3-oxoacyl-[acyl-carrier-protein] synthase II: fabF, fabF2.
26) 3-Oxohexadecanoyl-[acp] => (3R)-3-Hydroxypalmitoyl-[acyl-carrier protein]. (3R)-3-Hydroxypalmitoyl-[acyl-carrier protein] + NADP+ <=> 3-Oxohexadecanoyl-[acp] + NADPH + H+ (R04543, EC 1.1.1.100). Catalysed by 3-oxoacyl-[acyl-carrier protein] reductase: fabG, fabG-1.
27) (3R)-3-Hydroxypalmitoyl-[acyl-carrier protein] => trans-Hexadec-2-enoyl-[acp]. (3R)-3-Hydroxypalmitoyl-[acyl-carrier protein] <=> trans-Hexadec-2-enoyl-[acp] + H2O (R04544, EC 4.2.1.59). Catalysed by 3-hydroxyacyl-[acyl-carrier-protein] dehydratase: fabZ.
28) trans-Hexadec-2-enoyl-[acp] => Hexadecanoyl-[acp]. Hexadecanoyl-[acp] + NAD+ <=> trans-Hexadec-2-enoyl-[acp] + NADH + H+ (R04969, EC 1.3.1.9). Catalysed by enoyl-[acyl-carrier protein] reductase I: fabI. Alternatively: Hexadecanoyl-[acp] + NADP+ <=> trans-Hexadec-2-enoyl-[acp] + NADPH + H+ (R04970, EC 1.3.1.10). Catalysed by enoyl-[acyl-carrier protein] reductase I: fabI.

Fatty acid biosynthesis, initiation (module M00082, complete in this genome)
1) Acetyl-CoA => Malonyl-CoA. ATP + Acetyl-CoA + HCO3- <=> ADP + Orthophosphate + Malonyl-CoA (R00742, EC 6.4.1.2). Catalysed by acetyl-CoA carboxylase, biotin carboxylase subunit: accC (NLA_18050); acetyl-CoA carboxylase carboxyl transferase subunit alpha: accA (NLA_9770); acetyl-CoA carboxylase carboxyl transferase subunit beta: accD (NLA_15630); acetyl-CoA carboxylase biotin carboxyl carrier protein: accB (NLA_18040).
2) Malonyl-CoA => Malonyl-[acyl-carrier protein]. Malonyl-CoA + Acyl-carrier protein <=> CoA + Malonyl-[acyl-carrier protein] (R01626, EC 2.3.1.39). Catalysed by [acyl-carrier-protein] S-malonyltransferase: fabD (NLA_18630).
3) From the substrate of step 1: Acetyl-CoA => Acetyl-[acyl-carrier protein]. Reaction R01624. No gene is listed for this step.
4) Acetyl-[acyl-carrier protein] + Malonyl-[acyl-carrier protein] => Acetoacetyl-[acp]. Reaction R04355 (fabF2, fabF), as in step 1 of module M00083.
Alternative to steps 3-4: Acetyl-CoA + Malonyl-[acyl-carrier protein] => Acetoacetyl-[acp]. Acetyl-CoA + Malonyl-[acyl-carrier protein] <=> Acetoacetyl-[acp] + CoA + CO2 (R10707, EC 2.3.1.180). Catalysed by 3-oxoacyl-[acyl-carrier-protein] synthase III: fabH (NLA_18610).

Further reactions
Hexadecanoic acid => Palmitoyl-CoA. ATP + Hexadecanoic acid + CoA <=> AMP + Palmitoyl-CoA + Diphosphate (R01280, EC 6.2.1.3). Catalysed by long-chain-fatty-acid---CoA ligase: NLA_11100, fadD (NLA_7280).
Hexadecanoyl-[acp] => 3-Oxostearoyl-[acp]. Hexadecanoyl-[acp] + Malonyl-[acyl-carrier protein] <=> 3-Oxostearoyl-[acp] + Acyl-carrier protein + CO2 (R07762, EC 2.3.1.179, 2.3.1.41). Catalysed by 3-oxoacyl-[acyl-carrier-protein] synthase I: fabF2; 3-oxoacyl-[acyl-carrier-protein] synthase II: fabF, fabF2.
3-Oxostearoyl-[acp] => (3R)-3-Hydroxyoctadecanoyl-[acyl-carrier protein]. 3-Oxostearoyl-[acp] + NADPH + H+ <=> (3R)-3-Hydroxyoctadecanoyl-[acyl-carrier protein] + NADP+ (R07763, EC 1.1.1.100). Catalysed by 3-oxoacyl-[acyl-carrier protein] reductase: fabG, fabG-1.
(3R)-3-Hydroxyoctadecanoyl-[acyl-carrier protein] => (2E)-Octadecenoyl-[acp]. (3R)-3-Hydroxyoctadecanoyl-[acyl-carrier protein] <=> (2E)-Octadecenoyl-[acp] + H2O (R07764, EC 2.3.1.-, 4.2.1.-). Catalysed by 3-hydroxyacyl-[acyl-carrier-protein] dehydratase: fabZ.
(2E)-Octadecenoyl-[acp] => Octadecanoyl-[acyl-carrier protein]. (2E)-Octadecenoyl-[acp] + NADH + H+ <=> Octadecanoyl-[acyl-carrier protein] + NAD+ (R07765, EC 1.3.1.9). Catalysed by enoyl-[acyl-carrier protein] reductase I: fabI.

Modules complete in this genome
beta-Oxidation, acyl-CoA synthesis (M00086)
Fatty acid biosynthesis, initiation (M00082)
Fatty acid biosynthesis, elongation (M00083)
